Cardiolipin Biosynthesis CL(8:0/15:0/a-15:0/17:0) (SMP0678108)

Organism: Rattus norvegicus
Category: Metabolite Pathway / Metabolic
Propagated by homology from SMP0231800

Description:
Cardiolipin (CL) is an important component of the inner mitochondrial membrane where it constitutes about 20% of the total lipid composition. It is essential for the optimal function of numerous enzymes that are involved in mitochondrial energy metabolism (Wikipedia). Cardiolipin biosynthesis occurs mainly in the mitochondria, but there also exists an alternative synthesis route for CDP-diacylglycerol that takes place in the endoplasmic reticulum. This second route may supplement this pathway. All membrane-localized enzymes are coloured dark green in the image. First, dihydroxyacetone phosphate (or glycerone phosphate) from glycolysis is used by the cytosolic enzyme glycerol-3-phosphate dehydrogenase [NAD(+)] to synthesize sn-glycerol 3-phosphate. Second, the mitochondrial outer membrane enzyme glycerol-3-phosphate acyltransferase esterifies an acyl-group to the sn-1 position of sn-glycerol 3-phosphate to form 1-acyl-sn-glycerol 3-phosphate (lysophosphatidic acid or LPA). Third, the enzyme 1-acyl-sn-glycerol-3-phosphate acyltransferase converts LPA into phosphatidic acid (PA or 1,2-diacyl-sn-glycerol 3-phosphate) by esterifying an acyl-group to the sn-2 position of the glycerol backbone. PA is then transferred to the inner mitochondrial membrane to continue cardiolipin synthesis. Fourth, magnesium-dependent phosphatidate cytidylyltransferase catalyzes the conversion of PA into CDP-diacylglycerol. Fifth, CDP-diacylglycerol--glycerol-3-phosphate 3-phosphatidyltransferase synthesizes phosphatidylglycerophosphate (PGP). Sixth, phosphatidylglycerophosphatase and protein-tyrosine phosphatase dephosphorylates PGP to form phosphatidylglycerol (PG). Last, cardiolipin synthase catalyzes the synthesis of cardiolipin by transferring a phosphatidyl group from a second CDP-diacylglycerol to PG. It requires a divalent metal cation cofactor.

References:
PMID 15057822, PMID 22673903, PMID 15489334, PMID 15632090